formate assimilation into 5,10-methylenetetrahydrofolate in Turicibacter sanguinis
Subsystem of Generated by homology with MetaCyc database (JunGeng/Microbiota-D3), a genome-scale metabolic model of Turicibacter sanguinis. It holds 3 reactions and 2 genes.

1. formate--tetrahydrofolate ligase;formate:tetrahydrofolate ligase;formyltetrahydrofolate synthetase;formate:tetrahydropteroylpolyglutamate ligase;formate-tetrahydrofolate ligase, EC 6.3.4.3
   ATP + formate + H4PteGlun ⇌ ADP + FORMYL-THF-GLU-N + phosphate  (system)
   Genes: WP_055276691.1
   Rhea 20224; KEGG R00943

2. methenyl tetrahydrofolate cyclohydrolase;methenyltetrahydrofolate cyclohydrolase;5,10-methenyltetrahydrofolate 5-hydrolase (decyclizing);5,10-methenyl-tetrahydropteroyl-[gamma-Glu] 5-hydrolase (decyclizing), EC 3.5.4.9
   5-10-METHENYL-THF-GLU-N + H2O ⇌ FORMYL-THF-GLU-N + H+  (system)
   Genes: WP_055275492.1
   Rhea 23703; KEGG R01655

3. NADP-dependent methylene tetrahydrofolate dehydrogenase;NADP+-dependent methylenetetrahydrofolate dehydrogenase;NADP-dependent methylenetetrahydrofolate dehydrogenase;5,10-methylenetetrahydrofolate:NADP+ oxidoreductase, EC 1.5.1.5
   (-)CH2H4folate + NADP+ ⇌ 5-10-METHENYL-THF-GLU-N + NADPH  (system)
   Genes: WP_055275492.1
   Rhea 22815; KEGG R01220

Genes: WP_055276691.1, WP_055275492.1